Organism: Mus musculus
Category: Metabolic
Propagated by homology from PW039744

Description:
A triglyceride (TG, triacylglycerol, TAG, or triacylglyceride) is an ester derived from glycerol and three fatty acids. Triglycerides are the main constituents of body fat in humans and other animals, as well as vegetable fat. They are also present in the blood to enable the bidirectional transference of adipose fat and blood glucose from the liver, and are a major component of human skin oils (Wikipedia). De novo biosynthesis of triglycerides is also known as the phosphatidic acid pathway, and it is mainly associated with the liver and adipose tissue. All membrane-localized enzymes are coloured dark green in the image. First, dihydroxyacetone phosphate (or glycerone phosphate) from glycolysis is used by the cytosolic enzyme glycerol-3-phosphate dehydrogenase [NAD(+)] to synthesize sn-glycerol 3-phosphate. Second, the mitochondrial outer membrane enzyme glycerol-3-phosphate acyltransferase esterifies an acyl-group to the sn-1 position of sn-glycerol 3-phosphate to form 1-acyl-sn-glycerol 3-phosphate (lysophosphatidic acid or LPA). The next three steps are localized to the endoplasmic reticulum membrane. The enzyme 1-acyl-sn-glycerol-3-phosphate acyltransferase converts LPA into phosphatidic acid (1,2-diacyl-sn-glycerol 3-phosphate) by esterifying an acyl-group to the sn-2 position of the glycerol backbone. Next, magnesium-dependent phosphatidate phosphatase catalyzes the conversion of phosphatidic acid into diacylglycerol. Last, the enzyme diacylglycerol O-acyltransferase synthesizes triacylglycerol from diacylglycerol and a fatty acyl-CoA.

Reactions:
1. NADH + Dihydroxyacetone phosphate + Hydrogen Ion => NAD + Glycerol 3-phosphate; catalyst: Glycerol-3-phosphate dehydrogenase [NAD(+)], cytoplasmic (Gpd1)
2. Anteisopentacosanoyl-CoA + Glycerol 3-phosphate => Coenzyme A + LPA(a-25:0/0:0); catalyst: Glycerol-3-phosphate acyltransferase 1, mitochondrial (Gpam)
3. Transport: LPA(a-25:0/0:0) [Mitochondrial Outer Membrane] => LPA(a-25:0/0:0) [Endoplasmic Reticulum Membrane]
4. LPA(a-25:0/0:0) + Tetradecanoyl-CoA => Coenzyme A + PA(a-25:0/14:0); catalyst: 1-acyl-sn-glycerol-3-phosphate acyltransferase beta (Agpat2)
5. Water + PA(a-25:0/14:0) => DG(a-25:0/14:0/0:0) + Phosphate; catalyst: Phosphatidate phosphatase LPIN1 (Lpin1)
6. Isotridecanoyl-CoA + DG(a-25:0/14:0/0:0) => Coenzyme A + TG(a-25:0/14:0/i-13:0); catalyst: Diacylglycerol O-acyltransferase 1 (Dgat1)

Linked pathways:
Glycolysis via Dihydroxyacetone phosphate

Proteins:
Diacylglycerol O-acyltransferase 1 (Dgat1, Q9Z2A7); Glycerol-3-phosphate acyltransferase 1, mitochondrial (Gpam, Q61586); Phosphatidate phosphatase LPIN1 (Lpin1, Q91ZP3); 1-acyl-sn-glycerol-3-phosphate acyltransferase beta (Agpat2, Q8K3K7); Glycerol-3-phosphate dehydrogenase [NAD(+)], cytoplasmic (Gpd1, P13707)

Metabolites:
Anteisopentacosanoyl-CoA; Coenzyme A; DG(a-25:0/14:0/0:0); Dihydroxyacetone phosphate; Glycerol 3-phosphate; Hydrogen Ion; Isotridecanoyl-CoA; LPA(a-25:0/0:0); NAD; NADH; PA(a-25:0/14:0); Phosphate; TG(a-25:0/14:0/i-13:0); Tetradecanoyl-CoA; Water

References:
PMID 8944226

Pathway: De Novo Triacylglycerol Biosynthesis TG(a-25:0/14:0/i-13:0) (SMP0103407, PW104447)